De Novo Triacylglycerol Biosynthesis TG(a-25:0/a-17:0/i-20:0) (SMP0110838, PW111881)

Organism: Bos taurus
Category: Metabolite Pathway / Metabolic
Propagated by homology from SMP0039195

Reactions:
1. NADH + Dihydroxyacetone phosphate + Hydrogen Ion => NAD + Glycerol 3-phosphate; enzyme: Glycerol-3-phosphate dehydrogenase [NAD(+)], cytoplasmic (GPD1)
2. Anteisopentacosanoyl-CoA + Glycerol 3-phosphate => Coenzyme A + LPA(a-25:0/0:0); enzyme: Dihydroxyacetone phosphate acyltransferase (GNPAT)
3. Transport: LPA(a-25:0/0:0) [Mitochondrial Outer Membrane] => LPA(a-25:0/0:0) [Endoplasmic Reticulum Membrane]
4. LPA(a-25:0/0:0) + Anteisoheptadecanoyl-CoA => Coenzyme A + PA(a-25:0/a-17:0); enzyme: 1-acyl-sn-glycerol-3-phosphate acyltransferase alpha (AGPAT1)
5. PA(a-25:0/a-17:0) + Water => DG(a-25:0/a-17:0/0:0) + Phosphate; enzyme: Lipin 1 (LPIN1)
6. DG(a-25:0/a-17:0/0:0) + Isoeicosanoyl-CoA => Coenzyme A + TG(a-25:0/a-17:0/i-20:0); enzyme: Diacylglycerol O-acyltransferase 1 (DGAT1)

Linked pathways:
Glycolysis via Dihydroxyacetone phosphate

Proteins:
Glycerol-3-phosphate dehydrogenase [NAD(+)], cytoplasmic (GPD1, Q5EA88); Dihydroxyacetone phosphate acyltransferase (GNPAT, A4IF87); Lipin 1 (LPIN1, E1BPE8); Diacylglycerol O-acyltransferase 1 (DGAT1, Q8MK44); 1-acyl-sn-glycerol-3-phosphate acyltransferase alpha (AGPAT1, Q95JH2)

Metabolites:
Anteisoheptadecanoyl-CoA; Anteisopentacosanoyl-CoA; Coenzyme A; DG(a-25:0/a-17:0/0:0); Dihydroxyacetone phosphate; Glycerol 3-phosphate; Hydrogen Ion; Isoeicosanoyl-CoA; LPA(a-25:0/0:0); NAD; NADH; PA(a-25:0/a-17:0); Phosphate; TG(a-25:0/a-17:0/i-20:0); Water

Description:
A triglyceride (TG, triacylglycerol, TAG, or triacylglyceride) is an ester derived from glycerol and three fatty acids. Triglycerides are the main constituents of body fat in humans and other animals, as well as vegetable fat. They are also present in the blood to enable the bidirectional transference of adipose fat and blood glucose from the liver, and are a major component of human skin oils (Wikipedia). De novo biosynthesis of triglycerides is also known as the phosphatidic acid pathway, and it is mainly associated with the liver and adipose tissue. All membrane-localized enzymes are coloured dark green in the image. First, dihydroxyacetone phosphate (or glycerone phosphate) from glycolysis is used by the cytosolic enzyme glycerol-3-phosphate dehydrogenase [NAD(+)] to synthesize sn-glycerol 3-phosphate. Second, the mitochondrial outer membrane enzyme glycerol-3-phosphate acyltransferase esterifies an acyl-group to the sn-1 position of sn-glycerol 3-phosphate to form 1-acyl-sn-glycerol 3-phosphate (lysophosphatidic acid or LPA). The next three steps are localized to the endoplasmic reticulum membrane. The enzyme 1-acyl-sn-glycerol-3-phosphate acyltransferase converts LPA into phosphatidic acid (1,2-diacyl-sn-glycerol 3-phosphate) by esterifying an acyl-group to the sn-2 position of the glycerol backbone. Next, magnesium-dependent phosphatidate phosphatase catalyzes the conversion of phosphatidic acid into diacylglycerol. Last, the enzyme diacylglycerol O-acyltransferase synthesizes triacylglycerol from diacylglycerol and a fatty acyl-CoA.

References:
PMID 8944226, PMID 16305752, PMID 11860120, PMID 19393038, PMID 11827942, PMID 12077321